One subsystem of Generic genome-scale metabolic model of Homo sapiens (QuantitativeBiology/ai-hackathon-humangem), a genome-scale metabolic model of Homo sapiens: 131 reactions and 6 genes.

1. Acetyl-CoA:carnitine O-acetyltransferase, EC 2.3.1.7
   CoA + O-acetylcarnitine <=> acetyl-CoA + L-carnitine  (endoplasmic reticulum)
   Genes: CRAT
   Evidence: PMID 14598172, 2351134, 6361812, 8132483
   Rhea 21136; KEGG R02396; MetaNetX MNXR190198

2. solute carrier (L-carnitine)
   L-carnitine [cytosol] + O-acetylcarnitine [endoplasmic reticulum] <=> L-carnitine [endoplasmic reticulum] + O-acetylcarnitine [cytosol]
   Genes: SLC22A5
   Evidence: PMID 14598172, 18406340, 6361812, 8132483, 1735445, 1988962, 2351134, 2355017, 7892212
   MetaNetX MNXR96898

3. solute carrier (L-carnitine)
   L-carnitine [cytosol] + malonyl-carnitine [endoplasmic reticulum] <=> L-carnitine [endoplasmic reticulum] + malonyl-carnitine [cytosol]
   Genes: SLC25A20
   Evidence: PMID 14598172, 18406340, 6361812, 8132483, 1735445, 1988962, 2351134, 2355017, 7892212
   MetaNetX MNXR105420

4. palmitoyl-CoA:L-carnitine O-palmitoyltransferase, EC 2.3.1.7
   CoA + malonyl-carnitine <=> L-carnitine + malonyl-CoA  (endoplasmic reticulum)
   Genes: CRAT
   Evidence: PMID 1735445, 1988962, 2355017, 6361812, 7892212
   MetaNetX MNXR157400

5. solute carrier (dodecanoylcarnitine)
   dodecanoylcarnitine [endoplasmic reticulum] + L-carnitine [cytosol] <=> dodecanoylcarnitine [cytosol] + L-carnitine [endoplasmic reticulum]
   Genes: SLC22A5
   MetaNetX MNXR158542

6. carnitine O-acetyltransferase (dodecanoylcarnitine), EC 2.3.1.7
   CoA + dodecanoylcarnitine <=> lauroyl-CoA + L-carnitine  (endoplasmic reticulum)
   Genes: CRAT
   MetaNetX MNXR190348

7. solute carrier (L-carnitine)
   L-carnitine [cytosol] + tridecanoylcarnitine [endoplasmic reticulum] <=> L-carnitine [endoplasmic reticulum] + tridecanoylcarnitine [cytosol]
   Genes: SLC22A5

8. carnitine O-acetyltransferase (tridecanoylcarnitine), EC 2.3.1.7
   CoA + tridecanoylcarnitine <=> L-carnitine + tridecanoyl-CoA  (endoplasmic reticulum)
   Genes: CRAT

9. solute carrier (L-carnitine)
   L-carnitine [cytosol] + tetradecanoylcarnitine [endoplasmic reticulum] <=> L-carnitine [endoplasmic reticulum] + tetradecanoylcarnitine [cytosol]
   Genes: SLC22A5
   MetaNetX MNXR155030

10. carnitine O-acetyltransferase (tetradecanoylcarnitine), EC 2.3.1.7
   CoA + tetradecanoylcarnitine <=> L-carnitine + myristoyl-CoA  (endoplasmic reticulum)
   Genes: CRAT
   MetaNetX MNXR189492

11. solute carrier (L-carnitine)
   L-carnitine [cytosol] + tetradecenoylcarnitine(5) [endoplasmic reticulum] <=> L-carnitine [endoplasmic reticulum] + tetradecenoylcarnitine(5) [cytosol]
   Genes: SLC22A5

12. carnitine O-acetyltransferase ((9E)-tetradecenoyl-CoA), EC 2.3.1.7
   (9E)-tetradecenoyl-CoA + L-carnitine <=> CoA + tetradecenoylcarnitine(5)  (endoplasmic reticulum)
   Genes: CRAT

13. solute carrier (L-carnitine)
   L-carnitine [cytosol] + tetradecenoylcarnitine(7) [endoplasmic reticulum] <=> L-carnitine [endoplasmic reticulum] + tetradecenoylcarnitine(7) [cytosol]
   Genes: SLC22A5

14. carnitine O-acetyltransferase ((7Z)-tetradecenoyl-CoA), EC 2.3.1.7
   (7Z)-tetradecenoyl-CoA + L-carnitine <=> CoA + tetradecenoylcarnitine(7)  (endoplasmic reticulum)
   Genes: CRAT

15. solute carrier (L-carnitine)
   L-carnitine [cytosol] + tetradecenoylcarnitine(9) [endoplasmic reticulum] <=> L-carnitine [endoplasmic reticulum] + tetradecenoylcarnitine(9) [cytosol]
   Genes: SLC22A5

16. carnitine O-acetyltransferase (5-tetradecenoyl-CoA), EC 2.3.1.7
   5-tetradecenoyl-CoA + L-carnitine <=> CoA + tetradecenoylcarnitine(9)  (endoplasmic reticulum)
   Genes: CRAT

17. solute carrier (L-carnitine)
   L-carnitine [cytosol] + pentadecanoylcarnitine [endoplasmic reticulum] <=> L-carnitine [endoplasmic reticulum] + pentadecanoylcarnitine [cytosol]
   Genes: SLC22A5

18. carnitine O-acetyltransferase (pentadecanoylcarnitine), EC 2.3.1.7
   CoA + pentadecanoylcarnitine <=> L-carnitine + pentadecanoyl-CoA  (endoplasmic reticulum)
   Genes: CRAT

19. solute carrier (L-carnitine)
   L-carnitine [cytosol] + L-palmitoylcarnitine [endoplasmic reticulum] <=> L-carnitine [endoplasmic reticulum] + L-palmitoylcarnitine [cytosol]
   Genes: SLC22A5
   Evidence: PMID 14598172, 18406340, 6361812, 8132483, 1735445, 1988962, 2351134, 2355017, 7892212, 9399886
   MetaNetX MNXR105417

20. palmitoyl-CoA:L-carnitine O-palmitoyltransferase, EC 2.3.1.7
   CoA + L-palmitoylcarnitine <=> L-carnitine + palmitoyl-CoA  (endoplasmic reticulum)
   Genes: CRAT
   Evidence: PMID 1735445, 1988962, 2355017, 6361812, 7892212, 7711730
   Rhea 12661; KEGG R01923; MetaNetX MNXR190744

21. solute carrier (hexadecenoylcarnitine(9))
   hexadecenoylcarnitine(9) [endoplasmic reticulum] + L-carnitine [cytosol] <=> hexadecenoylcarnitine(9) [cytosol] + L-carnitine [endoplasmic reticulum]
   Genes: SLC22A5
   MetaNetX MNXR158548

22. carnitine O-acetyltransferase (7-hexadecenoyl-CoA), EC 2.3.1.7
   7-hexadecenoyl-CoA + L-carnitine <=> CoA + hexadecenoylcarnitine(9)  (endoplasmic reticulum)
   Genes: CRAT
   MetaNetX MNXR158547

23. solute carrier (L-carnitine)
   L-carnitine [cytosol] + palmitoleoyl-carnitine [endoplasmic reticulum] <=> L-carnitine [endoplasmic reticulum] + palmitoleoyl-carnitine [cytosol]
   Genes: SLC22A5
   Evidence: PMID 14598172, 18406340, 6361812, 8132483, 1735445, 1988962, 2351134, 2355017, 7892212
   MetaNetX MNXR105418

24. palmitoyl-CoA:L-carnitine O-palmitoyltransferase, EC 2.3.1.7
   CoA + palmitoleoyl-carnitine <=> L-carnitine + palmitoleoyl-CoA  (endoplasmic reticulum)
   Genes: CRAT
   Evidence: PMID 1735445, 1988962, 2355017, 6361812, 7892212
   MetaNetX MNXR96387

25. solute carrier (heptadecanoylcarnitine)
   heptadecanoylcarnitine [endoplasmic reticulum] + L-carnitine [cytosol] <=> heptadecanoylcarnitine [cytosol] + L-carnitine [endoplasmic reticulum]
   Genes: SLC22A5
   MetaNetX MNXR158549

26. carnitine O-acetyltransferase (heptadecanoylcarnitine), EC 2.3.1.7
   CoA + heptadecanoylcarnitine <=> heptadecanoyl-CoA + L-carnitine  (endoplasmic reticulum)
   Genes: CRAT
   MetaNetX MNXR100686

27. solute carrier (heptadecenoylcarnitine(7))
   heptadecenoylcarnitine(7) [endoplasmic reticulum] + L-carnitine [cytosol] <=> heptadecenoylcarnitine(7) [cytosol] + L-carnitine [endoplasmic reticulum]
   Genes: SLC22A5

28. carnitine O-acetyltransferase ((10Z)-heptadecenoyl-CoA), EC 2.3.1.7
   (10Z)-heptadecenoyl-CoA + L-carnitine <=> CoA + heptadecenoylcarnitine(7)  (endoplasmic reticulum)
   Genes: CRAT

29. solute carrier (heptadecenoylcarnitine(8))
   heptadecenoylcarnitine(8) [endoplasmic reticulum] + L-carnitine [cytosol] <=> heptadecenoylcarnitine(8) [cytosol] + L-carnitine [endoplasmic reticulum]
   Genes: SLC22A5

30. carnitine O-acetyltransferase (9-heptadecenoyl-CoA), EC 2.3.1.7
   9-heptadecenoyl-CoA + L-carnitine <=> CoA + heptadecenoylcarnitine(8)  (endoplasmic reticulum)
   Genes: CRAT

31. solute carrier (L-carnitine)
   L-carnitine [cytosol] + stearoylcarnitine [endoplasmic reticulum] <=> L-carnitine [endoplasmic reticulum] + stearoylcarnitine [cytosol]
   Genes: SLC22A5

32. carnitine O-acetyltransferase (stearoylcarnitine), EC 2.3.1.7
   CoA + stearoylcarnitine <=> L-carnitine + stearoyl-CoA  (endoplasmic reticulum)
   Genes: CRAT

33. solute carrier (L-carnitine)
   L-carnitine [cytosol] + octadecenoylcarnitine(5) [endoplasmic reticulum] <=> L-carnitine [endoplasmic reticulum] + octadecenoylcarnitine(5) [cytosol]
   Genes: SLC22A5

34. carnitine O-acetyltransferase ((13Z)-octadecenoyl-CoA), EC 2.3.1.7
   (13Z)-octadecenoyl-CoA + L-carnitine <=> CoA + octadecenoylcarnitine(5)  (endoplasmic reticulum)
   Genes: CRAT

35. solute carrier (L-carnitine)
   L-carnitine [cytosol] + (11Z)-octadecenoylcarnitine [endoplasmic reticulum] <=> L-carnitine [endoplasmic reticulum] + (11Z)-octadecenoylcarnitine [cytosol]
   Genes: SLC22A5

36. carnitine O-acetyltransferase (octadecenoylcarnitine(7)), EC 2.3.1.7
   CoA + (11Z)-octadecenoylcarnitine <=> cis-vaccenoyl-CoA + L-carnitine  (endoplasmic reticulum)
   Genes: CRAT

37. solute carrier (L-carnitine)
   L-carnitine [endoplasmic reticulum] + L-oleoylcarnitine [cytosol] => L-carnitine [cytosol] + L-oleoylcarnitine [endoplasmic reticulum]
   Genes: SLC22A5
   Evidence: PMID 14598172, 18406340, 6361812, 8132483, 1735445, 1988962, 2351134, 2355017, 7892212

38. solute carrier (L-carnitine)
   L-carnitine [cytosol] + (7Z)-octadecenoylcarnitine [endoplasmic reticulum] <=> L-carnitine [endoplasmic reticulum] + (7Z)-octadecenoylcarnitine [cytosol]
   Genes: SLC22A5

39. carnitine O-acetyltransferase (L-oleoylcarnitine), EC 2.3.1.7
   CoA + L-oleoylcarnitine <=> L-carnitine + oleoyl-CoA  (endoplasmic reticulum)
   Genes: CRAT
   Evidence: PMID 1735445, 1988962, 2355017, 6361812, 7892212

40. solute carrier ((9E)-octadecenoylcarnitine)
   (9E)-octadecenoylcarnitine [cytosol] + L-carnitine [endoplasmic reticulum] => (9E)-octadecenoylcarnitine [endoplasmic reticulum] + L-carnitine [cytosol]
   Genes: SLC22A5
   MetaNetX MNXR158557

41. carnitine O-acetyltransferase ((9E)-octadecenoylcarnitine), EC 2.3.1.7
   (9E)-octadecenoylcarnitine + CoA => (9E)-octadecenoyl-CoA + L-carnitine  (endoplasmic reticulum)
   Genes: CRAT

42. carnitine O-acetyltransferase ((7Z)-octadecenoyl-CoA), EC 2.3.1.7
   (7Z)-octadecenoyl-CoA + L-carnitine <=> CoA + (7Z)-octadecenoylcarnitine  (endoplasmic reticulum)
   Genes: CRAT

43. solute carrier ((6Z,9Z)-octadecadienoylcarnitine)
   (6Z,9Z)-octadecadienoylcarnitine [cytosol] + L-carnitine [endoplasmic reticulum] => (6Z,9Z)-octadecadienoylcarnitine [endoplasmic reticulum] + L-carnitine [cytosol]
   Genes: SLC22A5
   MetaNetX MNXR158560

44. carnitine O-acetyltransferase ((6Z,9Z)-octadecadienoylcarnitine), EC 2.3.1.7
   (6Z,9Z)-octadecadienoylcarnitine + CoA => (6Z,9Z)-octadecadienoyl-CoA + L-carnitine  (endoplasmic reticulum)
   Genes: CRAT

45. solute carrier (L-carnitine)
   L-carnitine [cytosol] + nonadecanoylcarnitine [endoplasmic reticulum] <=> L-carnitine [endoplasmic reticulum] + nonadecanoylcarnitine [cytosol]
   Genes: SLC22A5

46. carnitine O-acetyltransferase (nonadecanoylcarnitine), EC 2.3.1.7
   CoA + nonadecanoylcarnitine <=> L-carnitine + nonadecanoyl-CoA  (endoplasmic reticulum)
   Genes: CRAT

47. solute carrier (eicosanoylcarnitine)
   eicosanoylcarnitine [endoplasmic reticulum] + L-carnitine [cytosol] <=> eicosanoylcarnitine [cytosol] + L-carnitine [endoplasmic reticulum]
   Genes: SLC22A5

48. carnitine O-acetyltransferase (eicosanoylcarnitine), EC 2.3.1.7
   CoA + eicosanoylcarnitine <=> eicosanoyl-CoA + L-carnitine  (endoplasmic reticulum)
   Genes: CRAT

49. solute carrier (eicosenoylcarnitine(9))
   eicosenoylcarnitine(9) [endoplasmic reticulum] + L-carnitine [cytosol] <=> eicosenoylcarnitine(9) [cytosol] + L-carnitine [endoplasmic reticulum]
   Genes: SLC22A5

50. carnitine O-acetyltransferase ((11Z)-eicosenoyl-CoA), EC 2.3.1.7
   (11Z)-eicosenoyl-CoA + L-carnitine <=> CoA + eicosenoylcarnitine(9)  (endoplasmic reticulum)
   Genes: CRAT

51. solute carrier (eicosenoylcarnitine(11))
   eicosenoylcarnitine(11) [endoplasmic reticulum] + L-carnitine [cytosol] <=> eicosenoylcarnitine(11) [cytosol] + L-carnitine [endoplasmic reticulum]
   Genes: SLC22A5

52. carnitine O-acetyltransferase (9-eicosenoyl-CoA), EC 2.3.1.7
   9-eicosenoyl-CoA + L-carnitine <=> CoA + eicosenoylcarnitine(11)  (endoplasmic reticulum)
   Genes: CRAT

53. solute carrier (eicosenoylcarnitine(7))
   eicosenoylcarnitine(7) [endoplasmic reticulum] + L-carnitine [cytosol] <=> eicosenoylcarnitine(7) [cytosol] + L-carnitine [endoplasmic reticulum]
   Genes: SLC22A5

54. carnitine O-acetyltransferase ((13Z)-eicosenoyl-CoA), EC 2.3.1.7
   (13Z)-eicosenoyl-CoA + L-carnitine <=> CoA + eicosenoylcarnitine(7)  (endoplasmic reticulum)
   Genes: CRAT

55. solute carrier ((8Z,11Z)-eicosadienoylcarnitine)
   (8Z,11Z)-eicosadienoylcarnitine [cytosol] + L-carnitine [endoplasmic reticulum] <=> (8Z,11Z)-eicosadienoylcarnitine [endoplasmic reticulum] + L-carnitine [cytosol]
   Genes: SLC22A5

56. carnitine O-acetyltransferase ((8Z,11Z)-eicosadienoyl-CoA), EC 2.3.1.7
   (8Z,11Z)-eicosadienoyl-CoA + L-carnitine <=> (8Z,11Z)-eicosadienoylcarnitine + CoA  (endoplasmic reticulum)
   Genes: CRAT

57. solute carrier ((5Z,8Z,11Z)-eicosatrienoylcarnitine)
   (5Z,8Z,11Z)-eicosatrienoylcarnitine [cytosol] + L-carnitine [endoplasmic reticulum] <=> (5Z,8Z,11Z)-eicosatrienoylcarnitine [endoplasmic reticulum] + L-carnitine [cytosol]
   Genes: SLC22A5

58. carnitine O-acetyltransferase ((5Z,8Z,11Z)-eicosatrienoyl-CoA), EC 2.3.1.7
   (5Z,8Z,11Z)-eicosatrienoyl-CoA + L-carnitine <=> (5Z,8Z,11Z)-eicosatrienoylcarnitine + CoA  (endoplasmic reticulum)
   Genes: CRAT

59. solute carrier (heneicosanoylcarnitine)
   heneicosanoylcarnitine [endoplasmic reticulum] + L-carnitine [cytosol] <=> heneicosanoylcarnitine [cytosol] + L-carnitine [endoplasmic reticulum]
   Genes: SLC22A5
   MetaNetX MNXR158575

60. carnitine O-acetyltransferase (heneicosanoylcarnitine), EC 2.3.1.7
   CoA + heneicosanoylcarnitine <=> heneicosanoyl-CoA + L-carnitine  (endoplasmic reticulum)
   Genes: CRAT
   MetaNetX MNXR158574

61. solute carrier (docosanoylcarnitine)
   docosanoylcarnitine [endoplasmic reticulum] + L-carnitine [cytosol] <=> docosanoylcarnitine [cytosol] + L-carnitine [endoplasmic reticulum]
   Genes: SLC22A5
   MetaNetX MNXR158577

62. carnitine O-acetyltransferase (docosanoylcarnitine), EC 2.3.1.7
   CoA + docosanoylcarnitine <=> docosanoyl-CoA + L-carnitine  (endoplasmic reticulum)
   Genes: CRAT
   MetaNetX MNXR158576

63. solute carrier (docosenoylcarnitine)
   docosenoylcarnitine [endoplasmic reticulum] + L-carnitine [cytosol] <=> docosenoylcarnitine [cytosol] + L-carnitine [endoplasmic reticulum]
   Genes: SLC22A5

64. carnitine O-acetyltransferase ((13Z)-docosenoyl-CoA), EC 2.3.1.7
   (13Z)-docosenoyl-CoA + L-carnitine <=> CoA + docosenoylcarnitine  (endoplasmic reticulum)
   Genes: CRAT

65. solute carrier (docosenoylcarnitine(11))
   docosenoylcarnitine(11) [endoplasmic reticulum] + L-carnitine [cytosol] <=> docosenoylcarnitine(11) [cytosol] + L-carnitine [endoplasmic reticulum]
   Genes: SLC22A5

66. carnitine O-acetyltransferase ((11Z)-docosenoyl-CoA), EC 2.3.1.7
   (11Z)-docosenoyl-CoA + L-carnitine <=> CoA + docosenoylcarnitine(11)  (endoplasmic reticulum)
   Genes: CRAT

67. solute carrier (L-carnitine)
   L-carnitine [cytosol] + octadecatrienoylcarnitine [endoplasmic reticulum] <=> L-carnitine [endoplasmic reticulum] + octadecatrienoylcarnitine [cytosol]
   Genes: SLC22A5

68. carnitine O-acetyltransferase (octadecatrienoylcarnitine), EC 2.3.1.7
   CoA + octadecatrienoylcarnitine <=> L-carnitine + linolenoyl-CoA  (endoplasmic reticulum)
   Genes: CRAT

69. solute carrier ((6Z,9Z,12Z,15Z)-octadecatetraenoylcarnitine)
   (6Z,9Z,12Z,15Z)-octadecatetraenoylcarnitine [cytosol] + L-carnitine [endoplasmic reticulum] <=> (6Z,9Z,12Z,15Z)-octadecatetraenoylcarnitine [endoplasmic reticulum] + L-carnitine [cytosol]
   Genes: SLC22A5
   MetaNetX MNXR158584

70. carnitine O-acetyltransferase ((6Z,9Z,12Z,15Z)-octadecatetraenoyl-CoA), EC 2.3.1.7
   (6Z,9Z,12Z,15Z)-octadecatetraenoyl-CoA + L-carnitine <=> (6Z,9Z,12Z,15Z)-octadecatetraenoylcarnitine + CoA  (endoplasmic reticulum)
   Genes: CRAT
   MetaNetX MNXR104602

71. solute carrier ((8Z,11Z,14Z,17Z)-eicosatetraenoylcarnitine)
   (8Z,11Z,14Z,17Z)-eicosatetraenoylcarnitine [cytosol] + L-carnitine [endoplasmic reticulum] <=> (8Z,11Z,14Z,17Z)-eicosatetraenoylcarnitine [endoplasmic reticulum] + L-carnitine [cytosol]
   Genes: SLC22A5

72. carnitine O-acetyltransferase ((8Z,11Z,14Z,17Z)-eicosatetraenoyl-CoA), EC 2.3.1.7
   (8Z,11Z,14Z,17Z)-eicosatetraenoyl-CoA + L-carnitine <=> (8Z,11Z,14Z,17Z)-eicosatetraenoylcarnitine + CoA  (endoplasmic reticulum)
   Genes: CRAT

73. solute carrier ((5Z,8Z,11Z,14Z,17Z)-eicosapentaenoylcarnitine)
   (5Z,8Z,11Z,14Z,17Z)-eicosapentaenoylcarnitine [cytosol] + L-carnitine [endoplasmic reticulum] <=> (5Z,8Z,11Z,14Z,17Z)-eicosapentaenoylcarnitine [endoplasmic reticulum] + L-carnitine [cytosol]
   Genes: SLC22A5

74. carnitine O-acetyltransferase ((5Z,8Z,11Z,14Z,17Z)-eicosapentaenoyl-CoA), EC 2.3.1.7
   (5Z,8Z,11Z,14Z,17Z)-eicosapentaenoyl-CoA + L-carnitine <=> (5Z,8Z,11Z,14Z,17Z)-eicosapentaenoylcarnitine + CoA  (endoplasmic reticulum)
   Genes: CRAT

75. solute carrier ((7Z,10Z,13Z,16Z,19Z)-docosapentaenoylcarnitine)
   (7Z,10Z,13Z,16Z,19Z)-docosapentaenoylcarnitine [cytosol] + L-carnitine [endoplasmic reticulum] <=> (7Z,10Z,13Z,16Z,19Z)-docosapentaenoylcarnitine [endoplasmic reticulum] + L-carnitine [cytosol]
   Genes: SLC22A5
   MetaNetX MNXR158587

76. carnitine O-acetyltransferase ((7Z,10Z,13Z,16Z,19Z)-docosapentaenoyl-CoA), EC 2.3.1.7
   (7Z,10Z,13Z,16Z,19Z)-docosapentaenoyl-CoA + L-carnitine <=> (7Z,10Z,13Z,16Z,19Z)-docosapentaenoylcarnitine + CoA  (endoplasmic reticulum)
   Genes: CRAT
   MetaNetX MNXR96771

77. solute carrier (docosahexaenoylcarnitine)
   docosahexaenoylcarnitine [endoplasmic reticulum] + L-carnitine [cytosol] <=> docosahexaenoylcarnitine [cytosol] + L-carnitine [endoplasmic reticulum]
   Genes: SLC22A5
   MetaNetX MNXR158588

78. carnitine O-acetyltransferase ((4Z,7Z,10Z,13Z,16Z,19Z)-docosahexaenoyl-CoA), EC 2.3.1.7
   (4Z,7Z,10Z,13Z,16Z,19Z)-docosahexaenoyl-CoA + L-carnitine <=> CoA + docosahexaenoylcarnitine  (endoplasmic reticulum)
   Genes: CRAT
   MetaNetX MNXR96403

79. solute carrier ((11Z,14Z,17Z)-eicosatrienoylcarnitine)
   (11Z,14Z,17Z)-eicosatrienoylcarnitine [cytosol] + L-carnitine [endoplasmic reticulum] <=> (11Z,14Z,17Z)-eicosatrienoylcarnitine [endoplasmic reticulum] + L-carnitine [cytosol]
   Genes: SLC22A5

80. carnitine O-acetyltransferase ((11Z,14Z,17Z)-eicosatrienoyl-CoA), EC 2.3.1.7
   (11Z,14Z,17Z)-eicosatrienoyl-CoA + L-carnitine <=> (11Z,14Z,17Z)-eicosatrienoylcarnitine + CoA  (endoplasmic reticulum)
   Genes: CRAT

81. solute carrier (13,16,19-docosatrienoylcarnitine)
   13,16,19-docosatrienoylcarnitine [cytosol] + L-carnitine [endoplasmic reticulum] <=> 13,16,19-docosatrienoylcarnitine [endoplasmic reticulum] + L-carnitine [cytosol]
   Genes: SLC22A5

82. carnitine O-acetyltransferase (13,16,19-docosatrienoyl-CoA), EC 2.3.1.7
   13,16,19-docosatrienoyl-CoA + L-carnitine <=> 13,16,19-docosatrienoylcarnitine + CoA  (endoplasmic reticulum)
   Genes: CRAT

83. solute carrier (10,13,16,19-docosatetraenoylcarnitine)
   10,13,16,19-docosatetraenoylcarnitine [cytosol] + L-carnitine [endoplasmic reticulum] <=> 10,13,16,19-docosatetraenoylcarnitine [endoplasmic reticulum] + L-carnitine [cytosol]
   Genes: SLC22A5

84. carnitine O-acetyltransferase (10,13,16,19-docosatetraenoyl-CoA), EC 2.3.1.7
   10,13,16,19-docosatetraenoyl-CoA + L-carnitine <=> 10,13,16,19-docosatetraenoylcarnitine + CoA  (endoplasmic reticulum)
   Genes: CRAT

85. solute carrier (12,15,18,21-tetracosatetraenoylcarnitine)
   12,15,18,21-tetracosatetraenoylcarnitine [cytosol] + L-carnitine [endoplasmic reticulum] <=> 12,15,18,21-tetracosatetraenoylcarnitine [endoplasmic reticulum] + L-carnitine [cytosol]
   Genes: SLC22A5

86. carnitine O-acetyltransferase (12,15,18,21-tetracosatetraenoyl-CoA), EC 2.3.1.7
   12,15,18,21-tetracosatetraenoyl-CoA + L-carnitine <=> 12,15,18,21-tetracosatetraenoylcarnitine + CoA  (endoplasmic reticulum)
   Genes: CRAT

87. solute carrier (L-carnitine)
   L-carnitine [cytosol] + linoleic-carnitine [endoplasmic reticulum] <=> L-carnitine [endoplasmic reticulum] + linoleic-carnitine [cytosol]
   Genes: SLC22A5
   MetaNetX MNXR105419

88. palmitoyl-CoA:L-carnitine O-palmitoyltransferase, EC 2.3.1.7
   CoA + linoleic-carnitine <=> L-carnitine + linoleoyl-CoA  (endoplasmic reticulum)
   Genes: CRAT
   MetaNetX MNXR101105

89. solute carrier (gamma-linolenoylcarnitine)
   gamma-linolenoylcarnitine [endoplasmic reticulum] + L-carnitine [cytosol] <=> gamma-linolenoylcarnitine [cytosol] + L-carnitine [endoplasmic reticulum]
   Genes: SLC22A5
   MetaNetX MNXR155037

90. carnitine O-acetyltransferase (gamma-linolenoylcarnitine), EC 2.3.1.7
   CoA + gamma-linolenoylcarnitine <=> gamma-linolenoyl-CoA + L-carnitine  (endoplasmic reticulum)
   Genes: CRAT
   MetaNetX MNXR101112

91. solute carrier (eicosatrienoylcarnitine)
   eicosatrienoylcarnitine [endoplasmic reticulum] + L-carnitine [cytosol] <=> eicosatrienoylcarnitine [cytosol] + L-carnitine [endoplasmic reticulum]
   Genes: SLC22A5

92. carnitine O-acetyltransferase (eicosatrienoylcarnitine), EC 2.3.1.7
   CoA + eicosatrienoylcarnitine <=> dihomo-gamma-linolenoyl-CoA + L-carnitine  (endoplasmic reticulum)
   Genes: CRAT

93. solute carrier (arachidonyl-carnitine)
   arachidonyl-carnitine [endoplasmic reticulum] + L-carnitine [cytosol] <=> arachidonyl-carnitine [cytosol] + L-carnitine [endoplasmic reticulum]
   Genes: SLC22A5
   MetaNetX MNXR105421

94. palmitoyl-CoA:L-carnitine O-palmitoyltransferase, EC 2.3.1.7
   arachidonyl-carnitine + CoA <=> arachidonoyl-CoA + L-carnitine  (endoplasmic reticulum)
   Genes: CRAT
   MetaNetX MNXR96400

95. solute carrier (L-carnitine)
   L-carnitine [cytosol] + docosatetraenoylcarnitine [endoplasmic reticulum] <=> L-carnitine [endoplasmic reticulum] + docosatetraenoylcarnitine [cytosol]
   Genes: SLC22A5
   MetaNetX MNXR158597

96. carnitine O-acetyltransferase ((7Z,10Z,13Z,16Z)-docosatetraenoyl-CoA), EC 2.3.1.7
   (7Z,10Z,13Z,16Z)-docosatetraenoyl-CoA + L-carnitine <=> CoA + docosatetraenoylcarnitine  (endoplasmic reticulum)
   Genes: CRAT

97. solute carrier ((4Z,7Z,10Z,13Z,16Z)-docosapentaenoylcarnitine)
   (4Z,7Z,10Z,13Z,16Z)-docosapentaenoylcarnitine [cytosol] + L-carnitine [endoplasmic reticulum] <=> (4Z,7Z,10Z,13Z,16Z)-docosapentaenoylcarnitine [endoplasmic reticulum] + L-carnitine [cytosol]
   Genes: SLC22A5
   MetaNetX MNXR158597

98. carnitine O-acetyltransferase ((4Z,7Z,10Z,13Z,16Z)-docosapentaenoyl-CoA), EC 2.3.1.7
   (4Z,7Z,10Z,13Z,16Z)-docosapentaenoyl-CoA + L-carnitine <=> (4Z,7Z,10Z,13Z,16Z)-docosapentaenoylcarnitine + CoA  (endoplasmic reticulum)
   Genes: CRAT
   MetaNetX MNXR97196

99. solute carrier (eicosadienoylcarnitine)
   eicosadienoylcarnitine [endoplasmic reticulum] + L-carnitine [cytosol] <=> eicosadienoylcarnitine [cytosol] + L-carnitine [endoplasmic reticulum]
   Genes: SLC22A5
   MetaNetX MNXR158599

100. carnitine O-acetyltransferase ((11Z,14Z)-eicosadienoyl-CoA), EC 2.3.1.7
   (11Z,14Z)-eicosadienoyl-CoA + L-carnitine <=> CoA + eicosadienoylcarnitine  (endoplasmic reticulum)
   Genes: CRAT
   MetaNetX MNXR158598

101. solute carrier ((13Z,16Z)-docosadienoylcarnitine)
   (13Z,16Z)-docosadienoylcarnitine [cytosol] + L-carnitine [endoplasmic reticulum] <=> (13Z,16Z)-docosadienoylcarnitine [endoplasmic reticulum] + L-carnitine [cytosol]
   Genes: SLC22A5

102. carnitine O-acetyltransferase ((13Z,16Z)-docosadienoyl-CoA), EC 2.3.1.7
   (13Z,16Z)-docosadienoyl-CoA + L-carnitine <=> (13Z,16Z)-docosadienoylcarnitine + CoA + H+  (endoplasmic reticulum)
   Genes: CRAT

103. solute carrier (10,13,16-docosatrienoylcarnitine)
   10,13,16-docosatrienoylcarnitine [cytosol] + L-carnitine [endoplasmic reticulum] <=> 10,13,16-docosatrienoylcarnitine [endoplasmic reticulum] + L-carnitine [cytosol]
   Genes: SLC22A5

104. carnitine O-acetyltransferase (10,13,16-docosatrienoyl-CoA), EC 2.3.1.7
   10,13,16-docosatrienoyl-CoA + L-carnitine <=> 10,13,16-docosatrienoylcarnitine + CoA  (endoplasmic reticulum)
   Genes: CRAT

105. carnitine O-palmitoyltransferase (tricosanoylcarnitine), EC 2.3.1.21
   CoA + tricosanoylcarnitine <=> L-carnitine + tricosanoyl-CoA  (cytosol)
   Genes: CPT1A or CPT1C or CPT1B

106. solute carrier (L-carnitine)
   L-carnitine [cytosol] + tricosanoylcarnitine [endoplasmic reticulum] <=> L-carnitine [endoplasmic reticulum] + tricosanoylcarnitine [cytosol]
   Genes: SLC22A5

107. carnitine O-acetyltransferase (tricosanoylcarnitine), EC 2.3.1.7
   CoA + tricosanoylcarnitine <=> L-carnitine + tricosanoyl-CoA  (endoplasmic reticulum)
   Genes: CRAT

108. solute carrier (L-carnitine)
   L-carnitine [cytosol] + tetracosanoylcarnitine [endoplasmic reticulum] <=> L-carnitine [endoplasmic reticulum] + tetracosanoylcarnitine [cytosol]
   Genes: SLC22A5

109. carnitine O-acetyltransferase (tetracosanoylcarnitine), EC 2.3.1.7
   CoA + tetracosanoylcarnitine <=> L-carnitine + tetracosanoyl-CoA  (endoplasmic reticulum)
   Genes: CRAT
   MetaNetX MNXR101063

110. solute carrier ((15Z)-tetracosenoylcarnitine)
   (15Z)-tetracosenoylcarnitine [cytosol] + L-carnitine [endoplasmic reticulum] <=> (15Z)-tetracosenoylcarnitine [endoplasmic reticulum] + L-carnitine [cytosol]
   Genes: SLC22A5

111. carnitine O-acetyltransferase ((15Z)-tetracosenoyl-CoA), EC 2.3.1.7
   (15Z)-tetracosenoyl-CoA + L-carnitine <=> (15Z)-tetracosenoylcarnitine + CoA  (endoplasmic reticulum)
   Genes: CRAT

112. carnitine O-palmitoyltransferase (tetracosanoylcarnitine), EC 2.3.1.21
   CoA + tetracosanoylcarnitine <=> L-carnitine + tetracosanoyl-CoA  (cytosol)
   Genes: CPT1A or CPT1C or CPT1B
   MetaNetX MNXR101063

113. carnitine O-palmitoyltransferase ((15Z)-tetracosenoyl-CoA), EC 2.3.1.21
   (15Z)-tetracosenoyl-CoA + L-carnitine <=> (15Z)-tetracosenoylcarnitine + CoA  (cytosol)
   Genes: CPT1A or CPT1C or CPT1B

114. carnitine O-palmitoyltransferase (hexacosanoylcarnitine), EC 2.3.1.21
   CoA + hexacosanoylcarnitine <=> hexacosanoyl-CoA + L-carnitine  (cytosol)
   Genes: CPT1A or CPT1C or CPT1B
   MetaNetX MNXR100616

115. solute carrier (hexacosanoylcarnitine)
   hexacosanoylcarnitine [endoplasmic reticulum] + L-carnitine [cytosol] <=> hexacosanoylcarnitine [cytosol] + L-carnitine [endoplasmic reticulum]
   Genes: SLC22A5

116. carnitine O-acetyltransferase (hexacosanoylcarnitine), EC 2.3.1.7
   CoA + hexacosanoylcarnitine <=> hexacosanoyl-CoA + L-carnitine  (endoplasmic reticulum)
   Genes: CRAT
   MetaNetX MNXR100616

117. solute carrier (hexacosenoylcarnitine)
   hexacosenoylcarnitine [endoplasmic reticulum] + L-carnitine [cytosol] <=> hexacosenoylcarnitine [cytosol] + L-carnitine [endoplasmic reticulum]
   Genes: SLC22A5

118. carnitine O-palmitoyltransferase (hexacosenoylcarnitine), EC 2.3.1.21
   CoA + hexacosenoylcarnitine <=> hexacosenoyl-CoA + L-carnitine  (cytosol)
   Genes: CPT1A or CPT1C or CPT1B

119. carnitine O-palmitoyltransferase ((9Z,12Z,15Z,18Z,21Z)-tetracosapentaenoyl-CoA), EC 2.3.1.21
   (9Z,12Z,15Z,18Z,21Z)-tetracosapentaenoyl-CoA + L-carnitine <=> (9Z,12Z,15Z,18Z,21Z)-tetracosapentaenoylcarnitine + CoA  (cytosol)
   Genes: CPT1A or CPT1C or CPT1B
   MetaNetX MNXR104785

120. solute carrier ((9Z,12Z,15Z,18Z,21Z)-tetracosapentaenoylcarnitine)
   (9Z,12Z,15Z,18Z,21Z)-tetracosapentaenoylcarnitine [cytosol] + L-carnitine [endoplasmic reticulum] <=> (9Z,12Z,15Z,18Z,21Z)-tetracosapentaenoylcarnitine [endoplasmic reticulum] + L-carnitine [cytosol]
   Genes: SLC22A5

121. carnitine O-acetyltransferase ((9Z,12Z,15Z,18Z,21Z)-tetracosapentaenoyl-CoA), EC 2.3.1.7
   (9Z,12Z,15Z,18Z,21Z)-tetracosapentaenoyl-CoA + L-carnitine <=> (9Z,12Z,15Z,18Z,21Z)-tetracosapentaenoylcarnitine + CoA  (endoplasmic reticulum)
   Genes: CRAT
   MetaNetX MNXR104785

122. carnitine O-palmitoyltransferase ((9Z,12Z,15Z,18Z)-tetracosatetraenoyl-CoA), EC 2.3.1.21
   (9Z,12Z,15Z,18Z)-tetracosatetraenoyl-CoA + L-carnitine <=> (9Z,12Z,15Z,18Z)-tetracosatetraenoylcarnitine + CoA  (cytosol)
   Genes: CPT1A or CPT1B

123. solute carrier ((9Z,12Z,15Z,18Z)-tetracosatetraenoylcarnitine)
   (9Z,12Z,15Z,18Z)-tetracosatetraenoylcarnitine [cytosol] + L-carnitine [endoplasmic reticulum] <=> (9Z,12Z,15Z,18Z)-tetracosatetraenoylcarnitine [endoplasmic reticulum] + L-carnitine [cytosol]
   Genes: SLC22A5

124. carnitine O-acetyltransferase ((9Z,12Z,15Z,18Z)-tetracosatetraenoyl-CoA), EC 2.3.1.7
   (9Z,12Z,15Z,18Z)-tetracosatetraenoyl-CoA + L-carnitine <=> (9Z,12Z,15Z,18Z)-tetracosatetraenoylcarnitine + CoA  (endoplasmic reticulum)
   Genes: CRAT

125. carnitine O-palmitoyltransferase ((6Z,9Z,12Z,15Z,18Z)-tetracosapentaenoyl-CoA), EC 2.3.1.21
   (6Z,9Z,12Z,15Z,18Z)-tetracosapentaenoyl-CoA + L-carnitine <=> (6Z,9Z,12Z,15Z,18Z)-tetracosapentaenoylcarnitine + CoA  (cytosol)
   Genes: CPT1A or CPT1C or CPT1B
   MetaNetX MNXR104789

126. solute carrier ((6Z,9Z,12Z,15Z,18Z)-tetracosapentaenoylcarnitine)
   (6Z,9Z,12Z,15Z,18Z)-tetracosapentaenoylcarnitine [cytosol] + L-carnitine [endoplasmic reticulum] <=> (6Z,9Z,12Z,15Z,18Z)-tetracosapentaenoylcarnitine [endoplasmic reticulum] + L-carnitine [cytosol]
   Genes: SLC22A5

127. carnitine O-acetyltransferase ((6Z,9Z,12Z,15Z,18Z)-tetracosapentaenoyl-CoA), EC 2.3.1.7
   (6Z,9Z,12Z,15Z,18Z)-tetracosapentaenoyl-CoA + L-carnitine <=> (6Z,9Z,12Z,15Z,18Z)-tetracosapentaenoylcarnitine + CoA  (endoplasmic reticulum)
   Genes: CRAT
   MetaNetX MNXR104789

128. carnitine O-palmitoyltransferase, EC 2.3.1.21
   (6Z,9Z,12Z,15Z,18Z,21Z)-tetracosahexaenoyl-CoA + L-carnitine <=> (6Z,9Z,12Z,15Z,18Z,21Z)-tetracosahexaenoylcarnitine + CoA  (cytosol)
   Genes: CPT1A or CPT1C or CPT1B

129. solute carrier ((6Z,9Z,12Z,15Z,18Z,21Z)-tetracosahexaenoylcarnitine)
   (6Z,9Z,12Z,15Z,18Z,21Z)-tetracosahexaenoylcarnitine [cytosol] + L-carnitine [endoplasmic reticulum] <=> (6Z,9Z,12Z,15Z,18Z,21Z)-tetracosahexaenoylcarnitine [endoplasmic reticulum] + L-carnitine [cytosol]
   Genes: SLC22A5

130. carnitine O-acetyltransferase ((6Z,9Z,12Z,15Z,18Z,21Z)-tetracosahexaenoyl-CoA), EC 2.3.1.7
   (6Z,9Z,12Z,15Z,18Z,21Z)-tetracosahexaenoyl-CoA + L-carnitine <=> (6Z,9Z,12Z,15Z,18Z,21Z)-tetracosahexaenoylcarnitine + CoA  (endoplasmic reticulum)
   Genes: CRAT

131. carnitine O-acetyltransferase (hexacosenoylcarnitine), EC 2.3.1.7
   CoA + hexacosenoylcarnitine <=> hexacosenoyl-CoA + L-carnitine  (endoplasmic reticulum)
   Genes: CRAT

Subsystem: Carnitine shuttle (endoplasmic reticular)